A KEGG organism pathway
Organism: Lawsonibacter asaccharolyticus (Prokaryotes > Bacteria > Clostridia > Lawsonibacter)
Projected from a reference pathway through KEGG orthologs, so not all of it need apply to this organism.

## Reaction sequence 1
Step 1: D-Fructose 6-phosphate => D-Glucosamine 6-phosphate. L-Glutamine + D-Fructose 6-phosphate <=> L-Glutamate + D-Glucosamine 6-phosphate (R00768, EC 2.6.1.16). Catalysed by glutamine---fructose-6-phosphate transaminase (isomerizing): glmS (L9O85_08430).
Step 2: D-Glucosamine 6-phosphate => alpha-D-Glucosamine 1-phosphate. alpha-D-Glucosamine 1-phosphate <=> D-Glucosamine 6-phosphate (R02060, EC 5.4.2.10). Catalysed by phosphoglucosamine mutase: glmM (L9O85_07675).
Step 3: alpha-D-Glucosamine 1-phosphate => N-Acetyl-alpha-D-glucosamine 1-phosphate. Acetyl-CoA + alpha-D-Glucosamine 1-phosphate <=> CoA + N-Acetyl-alpha-D-glucosamine 1-phosphate (R05332, EC 2.3.1.157). Catalysed by bifunctional UDP-N-acetylglucosamine pyrophosphorylase / glucosamine-1-phosphate N-acetyltransferase: L9O85_11085.
Step 4: N-Acetyl-alpha-D-glucosamine 1-phosphate => UDP-N-acetyl-alpha-D-glucosamine. UTP + N-Acetyl-alpha-D-glucosamine 1-phosphate <=> Diphosphate + UDP-N-acetyl-alpha-D-glucosamine (R00416, EC 2.7.7.23). Catalysed by bifunctional UDP-N-acetylglucosamine pyrophosphorylase / glucosamine-1-phosphate N-acetyltransferase: L9O85_11085.
Step 5: UDP-N-acetyl-alpha-D-glucosamine => UDP-N-acetyl-3-(1-carboxyvinyl)-D-glucosamine. Phosphoenolpyruvate + UDP-N-acetyl-alpha-D-glucosamine <=> UDP-N-acetyl-3-(1-carboxyvinyl)-D-glucosamine + Orthophosphate (R00660, EC 2.5.1.7). Catalysed by UDP-N-acetylglucosamine 1-carboxyvinyltransferase: L9O85_01875, murA (L9O85_03475).
Step 6: UDP-N-acetyl-3-(1-carboxyvinyl)-D-glucosamine => UDP-N-acetylmuramate. UDP-N-acetylmuramate + NAD+ <=> UDP-N-acetyl-3-(1-carboxyvinyl)-D-glucosamine + NADH + H+ (R03191, EC 1.3.1.98). Catalysed by UDP-N-acetylmuramate dehydrogenase: murB (L9O85_06175). Alternatively: UDP-N-acetylmuramate + NADP+ <=> UDP-N-acetyl-3-(1-carboxyvinyl)-D-glucosamine + NADPH + H+ (R03192, EC 1.3.1.98). Catalysed by UDP-N-acetylmuramate dehydrogenase: murB.

## Reaction sequence 2
Step 1: UDP-glucose <=> UDP-alpha-D-galactose (R00291, EC 5.1.3.2). Catalysed by UDP-glucose 4-epimerase: galE (L9O85_02040).
Step 2: UDP-alpha-D-galactose <=> UDP-alpha-D-galactofuranose (R00505, EC 5.4.99.9). Catalysed by UDP-galactopyranose mutase: glf (L9O85_14800).

## Reaction sequence 3 (genes listed for only part of it)
Step 1: alpha-D-Glucose => alpha-D-Glucose 6-phosphate. ATP + alpha-D-Glucose <=> ADP + alpha-D-Glucose 6-phosphate (R01786, EC 2.7.1.2). Catalysed by glucokinase: L9O85_10120.
Step 2: alpha-D-Glucose 6-phosphate => D-Glucose 1-phosphate. D-Glucose 1-phosphate <=> alpha-D-Glucose 6-phosphate (R00959, EC 5.4.2.2). Catalysed by phosphoglucomutase: L9O85_01890, L9O85_12235.
Step 3: D-Glucose 1-phosphate => UDP-glucose. Reaction R00289. No gene is listed for this step.

## Reaction sequence 4 (genes listed for only part of it)
Step 1: D-Mannose => D-Mannose 6-phosphate. Reaction R01326. No gene is listed for this step.
Step 2: D-Mannose 6-phosphate <=> D-Mannose 1-phosphate (R01818, EC 5.4.2.8). Catalysed by mannose-1-phosphate guanylyltransferase / phosphomannomutase: L9O85_01515.
Step 3: D-Mannose 1-phosphate => GDP-mannose. GTP + D-Mannose 1-phosphate <=> Diphosphate + GDP-mannose (R00885, EC 2.7.7.13). Catalysed by mannose-1-phosphate guanylyltransferase / phosphomannomutase: L9O85_01515.

## Further reactions
- D-Glucose 1-phosphate => dTDP-glucose. dTTP + D-Glucose 1-phosphate <=> Diphosphate + dTDP-glucose (R02328, EC 2.7.7.24). Catalysed by glucose-1-phosphate thymidylyltransferase: rfbA (L9O85_10900).
- UDP-N-acetyl-alpha-D-glucosamine <=> UDP-N-acetyl-D-mannosamine (R00420, EC 5.1.3.14). Catalysed by UDP-N-acetylglucosamine 2-epimerase (non-hydrolysing): wecB (L9O85_06410).
- D-Glucose 1-phosphate => ADP-glucose. ATP + D-Glucose 1-phosphate <=> Diphosphate + ADP-glucose (R00948, EC 2.7.7.27). Catalysed by glucose-1-phosphate adenylyltransferase: glgD (L9O85_01665), L9O85_01670.
- alpha-D-Glucose 6-phosphate <=> D-Fructose 6-phosphate (R13199, EC 5.3.1.9). Catalysed by glucose-6-phosphate isomerase: L9O85_14305.
- UDP-L-arabinose <=> UDP-L-arabinofuranose (R09009, EC 5.4.99.9). Catalysed by UDP-galactopyranose mutase: glf.
- D-Fructose => D-Fructose 6-phosphate. ATP + D-Fructose <=> ADP + D-Fructose 6-phosphate (R00760, EC 2.7.1.4). Catalysed by fructokinase: L9O85_01335.

This pathway is Biosynthesis of nucleotide sugars - Lawsonibacter asaccharolyticus.
KEGG pathway lasa01250
Class: Pathway map

## Modules complete in this genome
- UDP-GlcNAc biosynthesis, prokaryotes, Fru-6P => UDP-GlcNAc (M00909)
- UDP-MurNAc biosynthesis, Fru-6P => UDP-MurNAc (M00995)
- UDP-Galf biosynthesis, UDP-Glc => UDP-Galf (M01004)
